Pathway: Biosynthesis of secondary metabolites - Campylobacter lari NCTC 11845 (part 2 of 2)
KEGG pathway cln01110
Organism: Campylobacter lari NCTC 11845 (Prokaryotes > Bacteria > Campylobacterota > Campylobacter)
The steps and any description are KEGG's general ones. This genome's genes are matched to them by orthology.

Further reactions
- trans,trans-Farnesyl diphosphate <=> di-trans,poly-cis-Undecaprenyl diphosphate. trans,trans-Farnesyl diphosphate + 8 Isopentenyl diphosphate <=> di-trans,poly-cis-Undecaprenyl diphosphate + 8 Diphosphate (R06447, EC 2.5.1.31). Catalysed by undecaprenyl diphosphate synthase: ispU (UPTC3659_1190).
- trans,trans-Farnesyl diphosphate <=> all-trans-Octaprenyl diphosphate. trans,trans-Farnesyl diphosphate + 5 Isopentenyl diphosphate <=> all-trans-Octaprenyl diphosphate + 5 Diphosphate (R09248, EC 2.5.1.90). Catalysed by octaprenyl-diphosphate synthase: ispB (UPTC3659_0888).
- Acyl-carrier protein + Malonyl-CoA <=> Malonyl-[acyl-carrier protein]. Malonyl-CoA + Acyl-carrier protein <=> CoA + Malonyl-[acyl-carrier protein] (R01626, EC 2.3.1.39). Catalysed by [acyl-carrier-protein] S-malonyltransferase: fabD (UPTC3659_0221).
- Acetyl-CoA <=> Malonyl-CoA. ATP + Acetyl-CoA + HCO3- <=> ADP + Orthophosphate + Malonyl-CoA (R00742, EC 6.4.1.2). Catalysed by acetyl-CoA carboxylase, biotin carboxylase subunit: accC (UPTC3659_1518); acetyl-CoA carboxylase carboxyl transferase subunit alpha: accA (UPTC3659_0308); acetyl-CoA carboxylase carboxyl transferase subunit beta: accD (UPTC3659_0231); acetyl-CoA carboxylase biotin carboxyl carrier protein: accB (UPTC3659_1519).
- Malonyl-CoA <=> Dodecanoyl-[acyl-carrier protein]. Malonyl-CoA + Acetyl-CoA <=> Dodecanoyl-[acyl-carrier protein] (R11671). Catalysed by 3-oxoacyl-[acyl-carrier protein] reductase: fabG (UPTC3659_0289); [acyl-carrier-protein] S-malonyltransferase: fabD.
- L-Aspartate <=> Oxaloacetate. L-Aspartate + 2-Oxoglutarate <=> Oxaloacetate + L-Glutamate (R00355, EC 2.6.1.1). Catalysed by aspartate aminotransferase: aspB.
- Oxaloacetate <=> Phosphoenolpyruvate. ATP + Oxaloacetate <=> ADP + Phosphoenolpyruvate + CO2 (R00341, EC 4.1.1.49). Catalysed by phosphoenolpyruvate carboxykinase (ATP): pckA (UPTC3659_1425).
- Pyruvate <=> Phosphoenolpyruvate. ATP + Pyruvate <=> ADP + Phosphoenolpyruvate (R00200, EC 2.7.1.40). Catalysed by pyruvate kinase: pykF (UPTC3659_0507).
- Pyruvate <=> Acetyl-CoA. 2 Reduced ferredoxin + Acetyl-CoA + CO2 + 2 H+ <=> 2 Oxidized ferredoxin + Pyruvate + CoA (R01196, EC 1.2.7.1, 1.2.7.11). Catalysed by 2-oxoglutarate/2-oxoacid ferredoxin oxidoreductase subunit alpha: oorA (UPTC3659_0933); 2-oxoglutarate/2-oxoacid ferredoxin oxidoreductase subunit beta: oorB (UPTC3659_0932); pyruvate-ferredoxin/flavodoxin oxidoreductase: por (UPTC3659_0404).
- 4-Coumarate <=> 4-Hydroxystyrene. 4-Coumarate <=> 4-Hydroxystyrene + CO2 (R02952, EC 4.1.1.102). Catalysed by flavin prenyltransferase: ubiX.
- L-Tyrosine <=> 3-(4-Hydroxyphenyl)pyruvate. L-Tyrosine + 2-Oxoglutarate <=> 3-(4-Hydroxyphenyl)pyruvate + L-Glutamate (R00734, EC 2.6.1.1, 2.6.1.9). Catalysed by aspartate aminotransferase: aspB; histidinol-phosphate aminotransferase: hisC.
- Dimethylallyl diphosphate <=> tRNA containing 6-isopentenyladenosine. Dimethylallyl diphosphate + tRNA adenine <=> Diphosphate + tRNA containing 6-isopentenyladenosine (R01122, EC 2.5.1.75). Catalysed by tRNA dimethylallyltransferase: miaA (UPTC3659_1643).
- Dimethylallyl diphosphate <=> 1-Hydroxy-2-methyl-2-butenyl 4-diphosphate. Dimethylallyl diphosphate + 2 Oxidized ferredoxin + H2O <=> 1-Hydroxy-2-methyl-2-butenyl 4-diphosphate + 2 Reduced ferredoxin + 2 H+ (R08210, EC 1.17.7.4). Catalysed by 4-hydroxy-3-methylbut-2-en-1-yl diphosphate reductase: ispH.
- Chorismate <=> 3-[(1-Carboxyvinyl)oxy]benzoate. Chorismate <=> 3-[(1-Carboxyvinyl)oxy]benzoate + H2O (R10666, EC 4.2.1.151). Catalysed by chorismate dehydratase: mqnA2 (UPTC3659_1514).
- 3-[(1-Carboxyvinyl)oxy]benzoate <=> 6-Amino-6-deoxyfutalosine. S-Adenosyl-L-methionine + 3-[(1-Carboxyvinyl)oxy]benzoate + H2O <=> 6-Amino-6-deoxyfutalosine + L-Methionine + HCO3- (R10667, EC 2.5.1.120). Catalysed by aminodeoxyfutalosine synthase: UPTC3659_0447.
- 6-Amino-6-deoxyfutalosine <=> Dehypoxanthine futalosine. 6-Amino-6-deoxyfutalosine + H2O <=> Dehypoxanthine futalosine + Adenine (R10668, EC 3.2.2.30). Catalysed by adenosylhomocysteine/aminodeoxyfutalosine nucleosidase: pfs (UPTC3659_0222).
- Dehypoxanthine futalosine <=> Cyclic dehypoxanthine futalosine. Dehypoxanthine futalosine + S-Adenosyl-L-methionine <=> Cyclic dehypoxanthine futalosine + 5'-Deoxyadenosine + L-Methionine (R08588, EC 1.21.98.1). Catalysed by cyclic dehypoxanthinyl futalosine synthase: mqnC (UPTC3659_0790).
- Cyclic dehypoxanthine futalosine <=> 1,4-Dihydroxy-6-naphthoate. Cyclic dehypoxanthine futalosine <=> 1,4-Dihydroxy-6-naphthoate + Glycerone (R08589, EC 4.1.99.29). Catalysed by 5,8-dihydroxy-2-naphthoate synthase: mqnD (UPTC3659_0172).
- 6-Amino-6-deoxyfutalosine <=> Futalosine. 6-Amino-6-deoxyfutalosine + H2O <=> Futalosine + Ammonia (R10695, EC 3.5.4.40). Catalysed by aminodeoxyfutalosine deaminase: UPTC3659_0246.
- 2-Oxoglutarate <=> Succinyl-CoA. 2 Reduced ferredoxin + Succinyl-CoA + CO2 + 2 H+ <=> 2 Oxidized ferredoxin + 2-Oxoglutarate + CoA (R01197, EC 1.2.7.11, 1.2.7.3). Catalysed by 2-oxoglutarate/2-oxoacid ferredoxin oxidoreductase subunit alpha: oorA; 2-oxoglutarate/2-oxoacid ferredoxin oxidoreductase subunit beta: oorB; 2-oxoglutarate ferredoxin oxidoreductase subunit delta: oorD (UPTC3659_0934); 2-oxoglutarate ferredoxin oxidoreductase subunit gamma: oorC (UPTC3659_0931).
- Uroporphyrinogen I <=> Coproporphyrinogen I. Uroporphyrinogen I <=> Coproporphyrinogen I + 4 CO2 (R04972, EC 4.1.1.37). Catalysed by uroporphyrinogen decarboxylase: hemE.
- Heme <=> Biliverdin-IX-delta. Heme + 3 Reduced acceptor + 3 Oxygen <=> Biliverdin-IX-delta + CO + Fe2+ + 3 Acceptor + 3 H2O (R11816, EC 1.14.99.58). Catalysed by heme oxygenase (biliverdin-IX-beta and delta-forming): chuZ (UPTC3659_0765).
- 3-Phospho-D-glycerate <=> 3-Phospho-D-glyceroyl phosphate. ATP + 3-Phospho-D-glycerate <=> ADP + 3-Phospho-D-glyceroyl phosphate (R01512, EC 2.7.2.3). Catalysed by phosphoglycerate kinase: pgk (UPTC3659_0432).
- 3-Phospho-D-glycerate <=> 3-Phosphonooxypyruvate. 3-Phospho-D-glycerate + NAD+ <=> 3-Phosphonooxypyruvate + NADH + H+ (R01513, EC 1.1.1.95). Catalysed by D-3-phosphoglycerate dehydrogenase / 2-oxoglutarate reductase: serA (UPTC3659_1417).
- L-Serine <=> Pyruvate. L-Serine <=> Pyruvate + Ammonia (R00220, EC 4.3.1.17, 4.3.1.19). Catalysed by L-serine dehydratase: sdaA (UPTC3659_0104); threonine dehydratase: ilvA (UPTC3659_1177).
- L-Serine <=> O-Phospho-L-serine. O-Phospho-L-serine + H2O <=> L-Serine + Orthophosphate (R00582, EC 3.1.3.3). Catalysed by phosphoserine phosphatase: serB (UPTC3659_1578).
- O-Phospho-L-serine <=> 3-Phosphonooxypyruvate. O-Phospho-L-serine + 2-Oxoglutarate <=> 3-Phosphonooxypyruvate + L-Glutamate (R04173, EC 2.6.1.52). Catalysed by phosphoserine aminotransferase: serC (UPTC3659_1559).
- L-Cystathionine <=> L-Homocysteine. L-Cystathionine + H2O <=> L-Homocysteine + Ammonia + Pyruvate (R01286, EC 4.4.1.13). Catalysed by cysteine-S-conjugate beta-lyase: metC (UPTC3659_0300).
- 2-Oxo-5-methylthiopentanoic acid <=> Homomethionine. 2-Oxo-5-methylthiopentanoic acid + L-Amino acid <=> Homomethionine + 2-Oxo acid (R08622, EC 2.6.1.-). Catalysed by branched-chain amino acid aminotransferase: ilvE.
- 2-Phospho-D-glycerate <=> Phosphoenolpyruvate. 2-Phospho-D-glycerate <=> Phosphoenolpyruvate + H2O (R00658, EC 4.2.1.11). Catalysed by enolase 1/2/3: eno (UPTC3659_0170).
- 2-Phospho-D-glycerate <=> 3-Phospho-D-glycerate (R01518, EC 5.4.2.12). Catalysed by 2,3-bisphosphoglycerate-independent phosphoglycerate mutase: pgm (UPTC3659_0288).
- Ammonia <=> L-Glutamine. L-Glutamine + H2O <=> L-Glutamate + Ammonia (R00256, EC 3.5.1.2, 6.3.5.5). Catalysed by carbamoyl-phosphate synthase large subunit: carB; carbamoyl-phosphate synthase small subunit: carA; phosphoribosylformylglycinamidine synthase subunit PurQ / glutaminase: purQ (UPTC3659_0814).
- L-Proline <=> (S)-1-Pyrroline-5-carboxylate. L-Proline + NAD+ <=> (S)-1-Pyrroline-5-carboxylate + NADH + H+ (R01248, EC 1.5.1.2). Catalysed by pyrroline-5-carboxylate reductase: proC (UPTC3659_1171).
- L-Proline <=> (S)-1-Pyrroline-5-carboxylate. L-Proline + NADP+ <=> (S)-1-Pyrroline-5-carboxylate + NADPH + H+ (R01251, EC 1.5.1.2). Catalysed by pyrroline-5-carboxylate reductase: proC.
- L-Proline <=> (S)-1-Pyrroline-5-carboxylate. L-Proline + Quinone <=> (S)-1-Pyrroline-5-carboxylate + Hydroquinone (R01253, EC 1.5.5.2). Catalysed by RHH-type transcriptional regulator, proline utilization regulon repressor / proline dehydrogenase / delta 1-pyrroline-5-carboxylate dehydrogenase: putA (UPTC3659_0379).
- CDP-diacylglycerol <=> Phosphatidylserine. CDP-diacylglycerol + L-Serine <=> CMP + Phosphatidylserine (R01800, EC 2.7.8.8). Catalysed by CDP-diacylglycerol---serine O-phosphatidyltransferase: pssA (UPTC3659_1483).
- Phosphatidylserine <=> Phosphatidylethanolamine. Phosphatidylserine <=> Phosphatidylethanolamine + CO2 (R02055, EC 4.1.1.65). Catalysed by phosphatidylserine decarboxylase: psd (UPTC3659_0609), UPTC3659_1482.
- Phosphatidate <=> CDP-diacylglycerol. CTP + Phosphatidate <=> Diphosphate + CDP-diacylglycerol (R01799, EC 2.7.7.41). Catalysed by phosphatidate cytidylyltransferase: cdsA (UPTC3659_1747).
- Phosphatidate <=> 1-Acyl-sn-glycerol 3-phosphate. Phosphatidate + CoA <=> 1-Acyl-sn-glycerol 3-phosphate + Acyl-CoA (R02241, EC 2.3.1.51). Catalysed by 1-acyl-sn-glycerol-3-phosphate acyltransferase: plsC (UPTC3659_0812).
- 1,2-Diacyl-sn-glycerol <=> Phosphatidate. ATP + 1,2-Diacyl-sn-glycerol <=> ADP + Phosphatidate (R02240, EC 2.7.1.107). Catalysed by diacylglycerol kinase (ATP): dgkA (UPTC3659_0060).
- Phosphatidylethanolamine <=> Phosphatidyl-N-methylethanolamine. S-Adenosyl-L-methionine + Phosphatidylethanolamine <=> S-Adenosyl-L-homocysteine + Phosphatidyl-N-methylethanolamine (R02056, EC 2.1.1.17). Catalysed by phosphatidylethanolamine/phosphatidyl-N-methylethanolamine N-methyltransferase: UPTC3659_0531.
- Phosphatidyl-N-methylethanolamine <=> Phosphatidyl-N-dimethylethanolamine. S-Adenosyl-L-methionine + Phosphatidyl-N-methylethanolamine <=> S-Adenosyl-L-homocysteine + Phosphatidyl-N-dimethylethanolamine (R03424, EC 2.1.1.71). Catalysed by phosphatidylethanolamine/phosphatidyl-N-methylethanolamine N-methyltransferase: UPTC3659_0531.
- Phosphatidyl-N-dimethylethanolamine <=> Phosphatidylcholine. S-Adenosyl-L-methionine + Phosphatidyl-N-dimethylethanolamine <=> S-Adenosyl-L-homocysteine + Phosphatidylcholine (R01320, EC 2.1.1.71). Catalysed by phosphatidylethanolamine/phosphatidyl-N-methylethanolamine N-methyltransferase: UPTC3659_0531.
- ADP <=> ATP. ATP + NDP <=> ADP + Nucleoside triphosphate (R00331, EC 2.7.4.6). Catalysed by nucleoside-diphosphate kinase: ndk (UPTC3659_1544).
- sn-Glycerol 3-phosphate <=> Glycerone phosphate. sn-Glycerol 3-phosphate + NAD+ <=> Glycerone phosphate + NADH + H+ (R00842, EC 1.1.1.94). Catalysed by glycerol-3-phosphate dehydrogenase (NAD(P)+): gpsA (UPTC3659_1435).
- sn-Glycerol 3-phosphate <=> Glycerone phosphate. sn-Glycerol 3-phosphate + NADP+ <=> Glycerone phosphate + NADPH + H+ (R00844, EC 1.1.1.94). Catalysed by glycerol-3-phosphate dehydrogenase (NAD(P)+): gpsA.
- sn-Glycerol 3-phosphate <=> 1-Acyl-sn-glycerol 3-phosphate. Acyl phosphate + sn-Glycerol 3-phosphate <=> 1-Acyl-sn-glycerol 3-phosphate + Orthophosphate (R12241, EC 2.3.1.275). Catalysed by acyl phosphate:glycerol-3-phosphate acyltransferase: plsY (UPTC3659_0197).
- D-Ribulose 5-phosphate <=> D-Xylulose 5-phosphate (R01529, EC 5.1.3.1). Catalysed by ribulose-phosphate 3-epimerase: rpe (UPTC3659_1240).
- 2-Polyprenyl-6-methoxy-1,4-benzoquinone <=> 2-Polyprenyl-3-methyl-6-methoxy-1,4-benzoquinone. 2-Polyprenyl-6-methoxy-1,4-benzoquinone + S-Adenosyl-L-methionine <=> 2-Polyprenyl-3-methyl-6-methoxy-1,4-benzoquinone + S-Adenosyl-L-homocysteine (R08774). Catalysed by demethylmenaquinone methyltransferase / 2-methoxy-6-polyprenyl-1,4-benzoquinol methylase: ubiE.
- D-Fructose 1,6-bisphosphate <=> Glycerone phosphate + D-Glyceraldehyde 3-phosphate (R01068, EC 4.1.2.13). Catalysed by fructose-bisphosphate aldolase, class II: fbaA (UPTC3659_1122).
- D-Glyceraldehyde 3-phosphate <=> Glycerone phosphate (R01015, EC 5.3.1.1). Catalysed by triosephosphate isomerase (TIM): tpiA (UPTC3659_0431).
- D-Glyceraldehyde 3-phosphate <=> 3-Phospho-D-glyceroyl phosphate. D-Glyceraldehyde 3-phosphate + Orthophosphate + NAD+ <=> 3-Phospho-D-glyceroyl phosphate + NADH + H+ (R01061, EC 1.2.1.12). Catalysed by glyceraldehyde 3-phosphate dehydrogenase (phosphorylating): gapA (UPTC3659_0433).
- D-Glyceraldehyde 3-phosphate + D-Fructose 6-phosphate <=> D-Erythrose 4-phosphate + D-Xylulose 5-phosphate. D-Fructose 6-phosphate + D-Glyceraldehyde 3-phosphate <=> D-Erythrose 4-phosphate + D-Xylulose 5-phosphate (R01067, EC 2.2.1.1). Catalysed by transketolase: tkt (UPTC3659_0132).
- D-Glyceraldehyde 3-phosphate + Sedoheptulose 7-phosphate <=> D-Xylulose 5-phosphate + D-Ribose 5-phosphate. Sedoheptulose 7-phosphate + D-Glyceraldehyde 3-phosphate <=> D-Ribose 5-phosphate + D-Xylulose 5-phosphate (R01641, EC 2.2.1.1). Catalysed by transketolase: tkt.
- D-Ribose 5-phosphate <=> 5-Phospho-alpha-D-ribose 1-diphosphate. ATP + D-Ribose 5-phosphate <=> AMP + 5-Phospho-alpha-D-ribose 1-diphosphate (R01049, EC 2.7.6.1). Catalysed by ribose-phosphate pyrophosphokinase: prs (UPTC3659_1490).
- D-Ribose 5-phosphate <=> D-Ribulose 5-phosphate (R01056, EC 5.3.1.6). Catalysed by ribose 5-phosphate isomerase B: rpiB (UPTC3659_0786).
- D-Glyceraldehyde 3-phosphate + Sedoheptulose 7-phosphate <=> D-Erythrose 4-phosphate + D-Fructose 6-phosphate. Sedoheptulose 7-phosphate + D-Glyceraldehyde 3-phosphate <=> D-Erythrose 4-phosphate + D-Fructose 6-phosphate (R08575, EC 2.2.1.2). Catalysed by transaldolase: tal (UPTC3659_1577).
- D-Fructose 6-phosphate <=> D-Fructose 1,6-bisphosphate. D-Fructose 1,6-bisphosphate + H2O <=> D-Fructose 6-phosphate + Orthophosphate (R00762, EC 3.1.3.11). Catalysed by fructose-1,6-bisphosphatase I: fbp (UPTC3659_0829).
- Indole <=> L-Tryptophan. L-Serine + Indole <=> L-Tryptophan + H2O (R00674, EC 4.2.1.20). Catalysed by tryptophan synthase beta chain: trpB.
- L-Arginine <=> Agmatine. L-Arginine <=> Agmatine + CO2 (R00566, EC 4.1.1.19). Catalysed by arginine decarboxylase: speA (UPTC3659_0863).
- Agmatine <=> N-Carbamoylputrescine. Agmatine + H2O <=> N-Carbamoylputrescine + Ammonia (R01416, EC 3.5.3.12). Catalysed by agmatine deiminase: aguA (UPTC3659_1104).
- Agmatine <=> N1-[(S)-3-amino-3-carboxypropyl]agmatine. N1-[(S)-3-amino-3-carboxypropyl]agmatine + NADP+ + H2O <=> Agmatine + L-Aspartate 4-semialdehyde + NADPH + H+ (R13291, EC 1.5.1.55). Catalysed by carboxyaminopropylagmatine dehydrogenase: UPTC3659_0477.
- N1-[(S)-3-amino-3-carboxypropyl]agmatine <=> N1-(3-Aminopropyl)agmatine. N1-[(S)-3-amino-3-carboxypropyl]agmatine <=> N1-(3-Aminopropyl)agmatine + CO2 (R13284, EC 4.1.1.127). Catalysed by carboxyaminopropylagmatine decarboxylase: nspC (UPTC3659_0370).
- Prephenate <=> 3-(4-Hydroxyphenyl)pyruvate. Prephenate + NAD+ <=> 3-(4-Hydroxyphenyl)pyruvate + CO2 + NADH + H+ (R01728, EC 1.3.1.12). Catalysed by prephenate dehydrogenase: tyrA (UPTC3659_0233).
- (S)-Malate <=> Oxaloacetate. (S)-Malate + Quinone <=> Oxaloacetate + Hydroquinone (R00361, EC 1.1.5.4). Catalysed by malate dehydrogenase (quinone): mqo (UPTC3659_0508).
- (S)-Malate <=> Fumarate. (S)-Malate <=> Fumarate + H2O (R01082, EC 4.2.1.2). Catalysed by fumarate hydratase, class II: fumC (UPTC3659_0444).
- D-Glucose 1-phosphate <=> alpha-D-Glucose 6-phosphate (R00959, EC 5.4.2.2). Catalysed by phosphomannomutase / phosphoglucomutase: UPTC3659_0276.
- alpha-D-Glucose 6-phosphate <=> beta-D-Glucose 6-phosphate (R02739, EC 5.3.1.9). Catalysed by glucose-6-phosphate isomerase: pgi (UPTC3659_0269).
- alpha-D-Glucose 6-phosphate <=> beta-D-Fructose 6-phosphate (R02740, EC 5.3.1.9). Catalysed by glucose-6-phosphate isomerase: pgi.
- alpha-D-Glucose 6-phosphate <=> D-Fructose 6-phosphate (R13199, EC 5.3.1.9). Catalysed by glucose-6-phosphate isomerase: pgi.
- D-Glucose 1-phosphate <=> D-Glucose 6-phosphate (R08639, EC 5.4.2.2). Catalysed by phosphomannomutase / phosphoglucomutase: UPTC3659_0276.
- D-Glucose 6-phosphate <=> D-Fructose 6-phosphate (R00771, EC 5.3.1.9). Catalysed by glucose-6-phosphate isomerase: pgi.
- Succinate <=> Fumarate. Quinone + Succinate <=> Hydroquinone + Fumarate (R02164, EC 1.3.5.1). Catalysed by succinate dehydrogenase flavoprotein subunit: frdA (UPTC3659_0351); succinate dehydrogenase iron-sulfur subunit: frdB (UPTC3659_0352); succinate dehydrogenase subunit C: frdC (UPTC3659_0350).
- L-Threonine <=> 2-Oxobutanoate. L-Threonine <=> 2-Oxobutanoate + Ammonia (R00996, EC 4.3.1.19). Catalysed by threonine dehydratase: ilvA.
- Fe-coproporphyrin III <=> Coproporphyrin III. Fe-coproporphyrin III + 2 H+ <=> Coproporphyrin III + Fe2+ (R11329, EC 4.99.1.9). Catalysed by protoporphyrin/coproporphyrin ferrochelatase: hemH.
- Aminofructose 6-phosphate <=> Iminoerythrose 4-phosphate. Aminofructose 6-phosphate + D-Ribose 5-phosphate <=> Iminoerythrose 4-phosphate + Sedoheptulose 7-phosphate (R06590, EC 2.2.1.1). Catalysed by transketolase: tkt.
- AMP <=> ADP. ATP + AMP <=> 2 ADP (R00127, EC 2.7.4.3). Catalysed by adenylate kinase: adk (UPTC3659_0744).
- IMP <=> 1-(5'-Phosphoribosyl)-5-formamido-4-imidazolecarboxamide. IMP + H2O <=> 1-(5'-Phosphoribosyl)-5-formamido-4-imidazolecarboxamide (R01127, EC 3.5.4.10). Catalysed by phosphoribosylaminoimidazolecarboxamide formyltransferase / IMP cyclohydrolase: purH (UPTC3659_0577).
- IMP <=> Xanthosine 5'-phosphate. IMP + NAD+ + H2O <=> Xanthosine 5'-phosphate + NADH + H+ (R01130, EC 1.1.1.205). Catalysed by IMP dehydrogenase: guaB (UPTC3659_1376).
- Xanthosine 5'-phosphate <=> Xanthine. Xanthosine 5'-phosphate + Diphosphate <=> Xanthine + 5-Phospho-alpha-D-ribose 1-diphosphate (R02142, EC 2.4.2.22). Catalysed by xanthine phosphoribosyltransferase: UPTC3659_0449.
- Xanthosine 5'-phosphate <=> Xanthosine. Xanthosine 5'-phosphate + H2O <=> Xanthosine + Orthophosphate (R02719, EC 3.1.3.5). Catalysed by 5'/3'-nucleotidase: surE (UPTC3659_1592).
- L-Asparagine <=> L-Aspartate. L-Asparagine + H2O <=> L-Aspartate + Ammonia (R00485, EC 3.5.1.1). Catalysed by L-asparaginase: ansB (UPTC3659_0098), UPTC3659_0490; L-asparaginase / beta-aspartyl-peptidase: UPTC3659_1605.
- Sulfate <=> Adenylyl sulfate. ATP + Sulfate <=> Diphosphate + Adenylyl sulfate (R00529, EC 2.7.7.4). Catalysed by sulfate adenylyltransferase subunit 1: cysN (UPTC3659_0330); sulfate adenylyltransferase subunit 2: cysD (UPTC3659_0329); sulfate adenylyltransferase: sat (UPTC3659_0262).
- Ethanol <=> Acetaldehyde. Ethanol + NADP+ <=> Acetaldehyde + NADPH + H+ (R00746, EC 1.1.1.2). Catalysed by alcohol dehydrogenase (NADP+): UPTC3659_0360.
- 5-Phosphoribosylamine <=> 5-Phospho-alpha-D-ribose 1-diphosphate. 5-Phosphoribosylamine + Diphosphate + L-Glutamate <=> L-Glutamine + 5-Phospho-alpha-D-ribose 1-diphosphate + H2O (R01072, EC 2.4.2.14). Catalysed by amidophosphoribosyltransferase: purF (UPTC3659_1622).
- L-Leucine <=> 4-Methyl-2-oxopentanoate. L-Leucine + 2-Oxoglutarate <=> 4-Methyl-2-oxopentanoate + L-Glutamate (R01090, EC 2.6.1.42). Catalysed by branched-chain amino acid aminotransferase: ilvE.
- Apo-[acyl-carrier protein] <=> Acyl-carrier protein. CoA + Apo-[acyl-carrier protein] <=> Adenosine 3',5'-bisphosphate + Acyl-carrier protein (R01625, EC 2.7.8.7). Catalysed by holo-[acyl-carrier protein] synthase: acpS (UPTC3659_0290).
- 5-Phosphoribosylamine <=> 5'-Phosphoribosylglycinamide. ATP + 5-Phosphoribosylamine + Glycine <=> ADP + Orthophosphate + 5'-Phosphoribosylglycinamide (R04144, EC 6.3.4.13). Catalysed by phosphoribosylamine---glycine ligase: purD (UPTC3659_0533).
- 5'-Phosphoribosylglycinamide <=> 5'-Phosphoribosyl-N-formylglycinamide. 10-Formyltetrahydrofolate + 5'-Phosphoribosylglycinamide <=> Tetrahydrofolate + 5'-Phosphoribosyl-N-formylglycinamide (R04325, EC 2.1.2.2). Catalysed by phosphoribosylglycinamide formyltransferase 1: purN (UPTC3659_1681).
- 5'-Phosphoribosyl-N-formylglycinamide <=> 2-(Formamido)-N1-(5'-phosphoribosyl)acetamidine. ATP + 5'-Phosphoribosyl-N-formylglycinamide + L-Glutamine + H2O <=> ADP + Orthophosphate + 2-(Formamido)-N1-(5'-phosphoribosyl)acetamidine + L-Glutamate (R04463, EC 6.3.5.3). Catalysed by phosphoribosylformylglycinamidine synthase subunit PurS: purS (UPTC3659_0815); phosphoribosylformylglycinamidine synthase subunit PurQ / glutaminase: purQ; phosphoribosylformylglycinamidine synthase subunit PurL: purL (UPTC3659_0579).
- 2-(Formamido)-N1-(5'-phosphoribosyl)acetamidine <=> Aminoimidazole ribotide. ATP + 2-(Formamido)-N1-(5'-phosphoribosyl)acetamidine <=> ADP + Orthophosphate + Aminoimidazole ribotide (R04208, EC 6.3.3.1). Catalysed by phosphoribosylformylglycinamidine cyclo-ligase: purM (UPTC3659_0070).
- 5-Carboxyamino-1-(5-phospho-D-ribosyl)imidazole <=> 1-(5-Phospho-D-ribosyl)-5-amino-4-imidazolecarboxylate (R07405, EC 5.4.99.18). Catalysed by 5-(carboxyamino)imidazole ribonucleotide mutase: purE (UPTC3659_1215).
- 1-(5-Phospho-D-ribosyl)-5-amino-4-imidazolecarboxylate <=> 1-(5'-Phosphoribosyl)-5-amino-4-(N-succinocarboxamide)-imidazole. ATP + 1-(5-Phospho-D-ribosyl)-5-amino-4-imidazolecarboxylate + L-Aspartate <=> ADP + Orthophosphate + 1-(5'-Phosphoribosyl)-5-amino-4-(N-succinocarboxamide)-imidazole (R04591, EC 6.3.2.6). Catalysed by phosphoribosylaminoimidazole-succinocarboxamide synthase: purC (UPTC3659_0816).
- 1-(5'-Phosphoribosyl)-5-amino-4-(N-succinocarboxamide)-imidazole <=> 1-(5'-Phosphoribosyl)-5-amino-4-imidazolecarboxamide. 1-(5'-Phosphoribosyl)-5-amino-4-(N-succinocarboxamide)-imidazole <=> Fumarate + 1-(5'-Phosphoribosyl)-5-amino-4-imidazolecarboxamide (R04559, EC 4.3.2.2). Catalysed by adenylosuccinate lyase: purB (UPTC3659_0029).
- 1-(5'-Phosphoribosyl)-5-amino-4-imidazolecarboxamide <=> 1-(5'-Phosphoribosyl)-5-formamido-4-imidazolecarboxamide. 10-Formyltetrahydrofolate + 1-(5'-Phosphoribosyl)-5-amino-4-imidazolecarboxamide <=> Tetrahydrofolate + 1-(5'-Phosphoribosyl)-5-formamido-4-imidazolecarboxamide (R04560, EC 2.1.2.3). Catalysed by phosphoribosylaminoimidazolecarboxamide formyltransferase / IMP cyclohydrolase: purH.
- 2-Octaprenyl-6-methoxy-1,4-benzoquinone <=> 2-Octaprenyl-3-methyl-6-methoxy-1,4-benzoquinone. 2-Octaprenyl-6-methoxy-1,4-benzoquinone + S-Adenosyl-L-methionine <=> 2-Octaprenyl-3-methyl-6-methoxy-1,4-benzoquinone + S-Adenosyl-L-homocysteine (R04990). Catalysed by demethylmenaquinone methyltransferase / 2-methoxy-6-polyprenyl-1,4-benzoquinol methylase: ubiE.
- UDP-glucose <=> D-Glucose 1-phosphate. UTP + D-Glucose 1-phosphate <=> Diphosphate + UDP-glucose (R00289, EC 2.7.7.9). Catalysed by UTP--glucose-1-phosphate uridylyltransferase: galU (UPTC3659_0270).

Other genes on the map
- plsX (UPTC3659_1547): acyl phosphate synthase [K03621; EC 2.3.1.274]
- aguB (UPTC3659_1102): N-carbamoylputrescine amidohydrolase [K12251; EC 3.5.1.53]

Modules complete in this genome
- Valine/isoleucine biosynthesis, pyruvate => valine / 2-oxobutanoate => isoleucine (M00019)
- Cysteine biosynthesis, serine => cysteine (M00021)
- Shikimate pathway, phosphoenolpyruvate + erythrose-4P => chorismate (M00022)
- Histidine biosynthesis, PRPP => histidine (M00026)
- Threonine biosynthesis, aspartate => homoserine => threonine (M00018)
- Heme biosynthesis, plants and bacteria, glutamate => heme (M00121)
